Organism: Mus musculus
Category: Metabolic

Reactions and transport:
1. NADH + Dihydroxyacetone phosphate + Hydrogen Ion => NAD + Glycerol 3-phosphate; enzyme: Glycerol-3-phosphate dehydrogenase [NAD(+)], cytoplasmic (Gpd1)
2. Isodocosanoyl-CoA + Glycerol 3-phosphate => Coenzyme A + LPA(i-22:0/0:0); enzyme: Glycerol-3-phosphate acyltransferase 1, mitochondrial (Gpam)
3. Transport: LPA(i-22:0/0:0) [Mitochondrial Outer Membrane] => LPA(i-22:0/0:0) [Endoplasmic Reticulum Membrane]
4. LPA(i-22:0/0:0) + Isodocosanoyl-CoA => Coenzyme A + PA(i-22:0/i-22:0); enzyme: 1-acyl-sn-glycerol-3-phosphate acyltransferase beta (Agpat2)
5. Water + PA(i-22:0/i-22:0) => DG(i-22:0/i-22:0/0:0) + Phosphate; enzyme: Phosphatidate phosphatase LPIN1 (Lpin1)
6. DG(i-22:0/i-22:0/0:0) + Anteisotridecanoyl-CoA => Coenzyme A + TG(i-22:0/i-22:0/a-13:0); enzyme: Diacylglycerol O-acyltransferase 1 (Dgat1)

Linked pathways:
Glycolysis via Dihydroxyacetone phosphate

Proteins:
Diacylglycerol O-acyltransferase 1 (Dgat1, Q9Z2A7); Glycerol-3-phosphate acyltransferase 1, mitochondrial (Gpam, Q61586); Phosphatidate phosphatase LPIN1 (Lpin1, Q91ZP3); 1-acyl-sn-glycerol-3-phosphate acyltransferase beta (Agpat2, Q8K3K7); Glycerol-3-phosphate dehydrogenase [NAD(+)], cytoplasmic (Gpd1, P13707)

Metabolites:
Anteisotridecanoyl-CoA; Coenzyme A; DG(i-22:0/i-22:0/0:0); Dihydroxyacetone phosphate; Glycerol 3-phosphate; Hydrogen Ion; Isodocosanoyl-CoA; LPA(i-22:0/0:0); NAD; NADH; PA(i-22:0/i-22:0); Phosphate; TG(i-22:0/i-22:0/a-13:0); Water

Description:
A triglyceride (TG, triacylglycerol, TAG, or triacylglyceride) is an ester derived from glycerol and three fatty acids. Triglycerides are the main constituents of body fat in humans and other animals, as well as vegetable fat. They are also present in the blood to enable the bidirectional transference of adipose fat and blood glucose from the liver, and are a major component of human skin oils (Wikipedia). De novo biosynthesis of triglycerides is also known as the phosphatidic acid pathway, and it is mainly associated with the liver and adipose tissue. All membrane-localized enzymes are coloured dark green in the image. First, dihydroxyacetone phosphate (or glycerone phosphate) from glycolysis is used by the cytosolic enzyme glycerol-3-phosphate dehydrogenase [NAD(+)] to synthesize sn-glycerol 3-phosphate. Second, the mitochondrial outer membrane enzyme glycerol-3-phosphate acyltransferase esterifies an acyl-group to the sn-1 position of sn-glycerol 3-phosphate to form 1-acyl-sn-glycerol 3-phosphate (lysophosphatidic acid or LPA). The next three steps are localized to the endoplasmic reticulum membrane. The enzyme 1-acyl-sn-glycerol-3-phosphate acyltransferase converts LPA into phosphatidic acid (1,2-diacyl-sn-glycerol 3-phosphate) by esterifying an acyl-group to the sn-2 position of the glycerol backbone. Next, magnesium-dependent phosphatidate phosphatase catalyzes the conversion of phosphatidic acid into diacylglycerol. Last, the enzyme diacylglycerol O-acyltransferase synthesizes triacylglycerol from diacylglycerol and a fatty acyl-CoA.

Pathway: De Novo Triacylglycerol Biosynthesis TG(i-22:0/i-22:0/a-13:0) (SMP0104359, PW105399)